One subsystem of AGORA2 Vibrio mimicus VM223, a genome-scale metabolic model of Vibrio mimicus VM223, version 2.01: 3 reactions and 5 genes.

- beta-D-Galactosyl-1,4-beta-D-glucosylceramide + H2O <-> D-Galactose + D-glucosyl-N-acylsphingosine in the cytosol. beta-D-Galactosyl-1,4-beta-D-glucosylceramide galactohydrolase, encoded by VMA_RS18085 or WP_005519103.1.
- beta-D-Galactosyl-1,4-beta-D-glucosylceramide + H2O <-> beta D-Galactose + D-glucosyl-N-acylsphingosine in the cytosol. beta-D-Galactosyl-1,4-beta-D-glucosylceramide galactohydrolase, encoded by VMA_RS18085 or WP_005519103.1.
- H2O + sphingomyelin betaine -> choline phosphate(1-) + N-acylsphingosine + H+ in the cytosol. Sphingomyelin Phosphodiesterase (EC 3.1.4.12), encoded by VMA_RS18425 or VMA_RS19195 or WP_000751255.1.

Genes: VMA_RS18085, WP_005519103.1, VMA_RS18425, VMA_RS19195, WP_000751255.1

Subsystem: Sphingolipid metabolism